Tryptophan metabolism in Delftia acidovorans SPH 1
Subsystem of AGORA2 Delftia acidovorans SPH 1, a genome-scale metabolic model of Delftia acidovorans SPH 1, version 2.01. It holds 17 reactions and 28 genes.

reaction | equation | compartment | EC | gene rule | PMID
5HLTDL: 5-Hydroxy-L-Tryptophan Decarboxy-Lyase | 5-hydroxy-L-tryptophan + H+ => CO2 + Serotonin | cytosol | 4.1.1.28 | g.1274.peg.1527 | -
5HXKYNDCL: 5-Hydroxykynurenamine Decarboxy-Lyase | 5-hydroxykynurenine + H+ => 5-Hydroxykynurenamine + CO2 | cytosol | 4.1.1.28 | g.1274.peg.1527 | -
ACACT1r: Acetyl Coenzyme A C-Acetyltransferase | 2 Acetyl-CoA <=> Acetoacetyl-CoA + CoA | cytosol | 2.3.1.9 | (g.1274.peg.4158 or g.1274.peg.974 or g.1274.peg.5026 or g.1274.peg.2701 or g.1274.peg.5023 or g.1274.peg.4643 or g.1274.peg.2741 or g.1274.peg.1984 or g.1274.peg.997) or (g.1274.peg.5026 or g.1274.peg.5084 or g.1274.peg.2701 or g.1274.peg.974 or g.1274.peg.1729 or g.1274.peg.4158 or g.1274.peg.997 or g.1274.peg.4643 or g.1274.peg.1984 or g.1274.peg.2741) | -
ANS: anthranilate synthase | chorismate + L-glutamine => anthranilate + L-glutamate + H+ + Pyruvate | cytosol | 4.1.3.27 | 398578.5.769_1.peg | -
ANPRT: anthranilate phosphoribosyltransferase | anthranilate + 5-Phospho-alpha-D-ribose 1-diphosphate => Diphosphate + N-(5-Phospho-D-ribosyl)anthranilate | cytosol | 2.4.2.18 | 398578.5.787_5.peg | -
PRAI: phosphoribosylanthranilate isomerase | N-(5-Phospho-D-ribosyl)anthranilate <=> 1-(2-Carboxyphenylamino)-1-deoxy-D-ribulose 5-phosphate | cytosol | 5.3.1.24 | 398578.5.5293_6.peg | -
IGPS: indole-3-glycerol-phosphate synthase | 1-(2-Carboxyphenylamino)-1-deoxy-D-ribulose 5-phosphate + H+ => C-(3-Indolyl)-glycerol 3-phosphate + CO2 + H2O | cytosol | 4.1.1.48 | 398578.5.788_9.peg | -
TRPS1: tryptophan synthase (indoleglycerol phosphate) | C-(3-Indolyl)-glycerol 3-phosphate + L-serine => Glyceraldehyde 3-phosphate + H2O + L-tryptophan | cytosol | 4.2.1.20 | 398578.5.3719_12.peg or 398578.5.5294_11.peg or 398578.5.5295_10.peg | -
LTDCL: L-Tryptophan Decarboxy-Lyase | H+ + L-tryptophan => CO2 + Tryptamine | cytosol | 4.1.1.28 | g.1274.peg.1527 | -
TRPAS2i: Tryptophanase (L-tryptophan) irreversible | H2O + L-tryptophan => Indole + Ammonium + Pyruvate | cytosol | - | - | -
TRPS2: tryptophan synthase (indole) | Indole + L-serine => H2O + L-tryptophan | cytosol | 4.2.1.122, 4.2.1.20 | 398578.3.peg.5225 or 398578.3.peg.5226 | -
TRPO2: L-Tryptophan:Oxygen 2, 3-Oxidoreductase (Decyclizing) | O2 + L-tryptophan => N-formyl-L-kynurenine | cytosol | 1.13.11.11, 1.13.11.52 | (g.1274.peg.1951 or g.1274.peg.1362) or (g.1274.peg.1951 or g.1274.peg.1362) | -
FKYNH: N-Formyl-L-Kynurenine Amidohydrolase | N-formyl-L-kynurenine + H2O => L-kynurenine + Formate + H+ | cytosol | 3.5.1.9 | g.1274.peg.1937 | -
TRPTA: tryptophan transaminase | 2-Oxoglutarate + L-tryptophan <=> L-glutamate + Indolepyruvate | cytosol | 2.6.1.27 | 398578.5.peg.5577 | -
TRPS3: tryptophan synthase (indoleglycerol phosphate) | C-(3-Indolyl)-glycerol 3-phosphate => Glyceraldehyde 3-phosphate + Indole | cytosol | 4.1.2.8, 4.2.1.20 | 398578.3.peg.5225 or 398578.3.peg.5226 | -
ANS2: anthranilate synthase 2 | chorismate + Ammonium => anthranilate + H2O + H+ + Pyruvate | cytosol | 4.1.3.27 | 398578.3.peg.751 or 398578.3.peg.767 | -
HKYNH: 3-Hydroxy-L-Kynurenine Hydrolase | H2O + 3-hydroxy-L-kynurenine => 3-hydroxyanthranilate + L-alanine | cytosol | 3.7.1.3 | g.1274.peg.1460 | -